AGORA2 Acinetobacter baumannii AB TG2026: Vitamin B12 metabolism
Organism: Acinetobacter baumannii AB TG2026
13 reactions and 9 genes.

reaction | equation | compartment | EC | gene rule | PMID
CBIAT: Cobinamide adenyltransferase | ATP + Cobinamide + H+ <-> Adenosyl cobinamide + triphosphate(5-) | cytosol | 2.5.1.17 | - | -
ADOCBIK: Adenosyl cobinamide kinase | Adenosyl cobinamide + ATP -> Adenosyl cobinamide phosphate + ADP + H+ | cytosol | 2.7.1.156 | B774_RS0111515 | -
ACBIPGT: Adenosyl cobinamide phosphate guanyltransferase | Adenosyl cobinamide phosphate + GTP + H+ -> Adenosine-GDP-cobinamide + Diphosphate | cytosol | 2.7.1.156 | 1221277.3.2064_35.peg | -
ADOCBLS: Adenosylcobalamin 5-phosphate synthase | Adenosine-GDP-cobinamide + N1-(alpha-D-ribosyl)-5,6-dimethylbenzimidazole -> Adenosylcobalamin + GMP + H+ | cytosol | 3.1.3.73 | 1221277.3.2068_37.peg | -
ADOCBIK2: Adenosyl cobinamide kinase (GTP) | Adenosyl cobinamide + GTP -> Adenosyl cobinamide phosphate + GDP + H+ | cytosol | 2.7.1.156 | B774_RS0111515 | -
CPPPGO2: Oxygen Independent coproporphyrinogen-III oxidase | 2 S-Adenosyl-L-methionine + Coproporphyrinogen III -> 2 CO2 + 2 5-Deoxyadenosine + 2 L-methionine + Protoporphyrinogen IX | cytosol | 1.3.99.22 | B774_RS0114520 | -
PPPGO3: protoporphyrinogen oxidase (anaerobic) | 3 Fumarate + Protoporphyrinogen IX -> Protoporphyrin + 3 Succinate | cytosol | 1.3.3.4 | - | -
CYRDAAT: cob(I)yrinic acid a,c-diamide adenosyltransferase | ATP + Cob(I)yrinate a,c diamide + H+ -> Adenosyl cobyrinate diamide + triphosphate(5-) | cytosol | 2.5.1.17 | 1221277.3.2966_30.peg | -
RZ5PP: alpha-ribazole 5-phosphate phosphatase | N1-(5-Phospho-alpha-D-ribosyl)-5,6-dimethylbenzimidazole + H2O -> phosphate + N1-(alpha-D-ribosyl)-5,6-dimethylbenzimidazole | cytosol | 3.1.3.- | B774_RS0111525 or B774_RS0108385 | -
UPP3MT3: S adenosyl L methionine uroporphyrinogen III C methyltransferase | S-Adenosyl-L-methionine + Uroporphyrinogen III <-> S-Adenosyl-L-homocysteine + H+ + Precorrin 1 | cytosol | - | B774_RS0100935 | -
P1CM: S adenosyl L methionine precorrin 1 C methyltransferase | S-Adenosyl-L-methionine + Precorrin 1 <-> S-Adenosyl-L-homocysteine + dihydrosirohydrochlorin | cytosol | - | B774_RS0100935 | -
SHCHD2: sirohydrochlorin dehydrogenase (NAD) | dihydrosirohydrochlorin + NAD+ -> H+ + NADH + sirohydrochlorin | cytosol | 1.3.1.76, 2.1.1.107 | 1221277.3.167_1_2.peg or 1221277.3.167_1_2.peg | -
SHCHF: sirohydrochlorin ferrochelatase | Fe2+ + sirohydrochlorin -> 3 H+ + Siroheme | cytosol | 2.1.1.107, 1.3.1.76, 4.99.1.4 | B774_RS0100935 | -